Lactobacillus fermentum ATCC 14931 (Tjmoutinho/Lactobacillus), a genome-scale metabolic model of Limosilactobacillus fermentum ATCC 14931: subsystems with one or two reactions
The model file names no subsystems; reactions are grouped by the subsystem or pathway that their identifiers have in BiGG, VMH, KEGG or MetaCyc, so a group may be only a fragment of its pathway.

Benzoate degradation
- NADP + (S)-3-Hydroxybutyryl-CoA <=> NADPH + H+ + Acetoacetyl-CoA in the cytosol. (S)-3-Hydroxybutanoyl-CoA:NADP+ oxidoreductase (EC 1.1.1.157), encoded by 525325_._3_._peg_._1007 or 525325_._3_._peg_._1007.
- H+ + 4-Carboxymuconolactone => CO2 + 3-oxoadipate-enol-lactone in the cytosol. 4-Carboxymuconolactone carboxy-lyase (EC 4.1.1.44), encoded by 525325_._3_._peg_._1208.

Limonene and pinene degradation
- H2O + NAD + trans-2-Methyl-5-isopropylhexa-2,5-dienal <=> NADH + 2 H+ + trans-2-Methyl-5-isopropylhexa-2,5-dienoic acid in the cytosol. trans-2-Methyl-5-isopropylhexa-2,5-dienal dehydrogenase (EC 1.2.1.-), encoded by 525325_._3_._peg_._1147.
- H2O + NAD + cis-2-Methyl-5-isopropylhexa-2,5-dienal <=> NADH + 2 H+ + cis-2-Methyl-5-isopropylhexa-2,5-dienoic acid in the cytosol. cis-2-Methyl-5-isopropylhexa-2,5-dienal dehydrogenase (EC 1.2.1.-), encoded by 525325_._3_._peg_._1147.

S-adenosyl-L-methionine cycle I
- S-Ribosylhomocysteine => Homocysteine + 4-5-dihydroxy-2-3-pentanedione in the cytosol. S-ribosylhomocysteine lyase (EC 4.4.1.21), encoded by 525325_._3_._peg_._35.

Methane metabolism
- ATP + D-fructose-6-phosphate <=> ADP + H+ + D-fructose-1,6-bisphosphate in the cytosol. ATP:D-fructose-6-phosphate 1-phosphotransferase (EC 2.7.1.11), encoded by 525325_._3_._peg_._1351 or 525325_._3_._peg_._93.
- H2O + D-fructose-1,6-bisphosphate => Phosphate + D-fructose-6-phosphate in the cytosol. D-Fructose-1,6-bisphosphate 1-phosphohydrolase (EC 3.1.3.11), encoded by 525325_._3_._peg_._511.

superpathway of purines degradation in plants
- H2O + H+ + Guanosine <=> NH3 + Xanthosine in the cytosol. Guanosine aminohydrolase (EC 3.5.4.15), encoded by 525325_._3_._peg_._501.

homospermidine biosynthesis
- Putrescine + Spermidine <=> 1,3-Propanediamine + Homospermidine in the cytosol. Spermidine:putrescine 4-aminobutyltransferase (propane-1,3-diamine-forming) (EC 2.5.1.44, 2.5.1.45), encoded by 525325_._3_._peg_._451.

(aminomethyl)phosphonate degradation
- H2O + PPi => 2 Phosphate + H+ in the cytosol. diphosphate phosphohydrolase (EC 3.6.1.1), encoded by 525325_._3_._peg_._1101.

Tropane, piperidine and pyridine alkaloid biosynthesis
- 2 Putrescine <=> NH3 + Homospermidine in the cytosol. Putrescine:putrescine 4-aminobutyltransferase (ammonia-forming) (EC 2.5.1.44), encoded by 525325_._3_._peg_._451.

Phosphonate and phosphinate metabolism
- CTP + Ciliatine <=> PPi + H+ + CMPciliatine in the cytosol. CTP:ethanolamine-phosphate cytidylyltransferase (EC 2.7.7.14), encoded by 525325_._3_._peg_._1395.

Ascorbate and aldarate metabolism
- D-Mucic acid => H2O + 5-Dehydro-4-deoxy-D-glucarate in the cytosol. galactarate hydro-lyase (5-dehydro-4-deoxy-D-glucarate-forming) (EC 4.2.1.42), encoded by 525325_._3_._peg_._1617.
- Phosphate + H+ + GDP-L-galactose <=> GDP + L-Galactose 1-phosphate in the cytosol. rxn07493 (EC 2.7.7.-, 2.7.7.69), encoded by 525325_._3_._peg_._1122.

2-deoxy-D-glucose 6-phosphate degradation
- NAD + 2-Deoxy-D-gluconate <=> NADH + H+ + 3-Dehydro-2-deoxy-D-gluconate in the cytosol. 2-deoxy-D-gluconate 3-dehydrogenase (EC 1.1.1.125), encoded by 525325_._3_._peg_._7 or 525325_._3_._peg_._8.

Inositol phosphate metabolism
- H2O + Inositol 1-phosphate => Phosphate + L-Inositol in the cytosol. 1D-myo-Inositol 1-phosphate phosphohydrolase (EC 3.1.3.25), encoded by 525325_._3_._peg_._373.
- H2O + Inositol 4-phosphate => Phosphate + L-Inositol in the cytosol. 1D-myo-Inositol 4-phosphate phosphohydrolase (EC 3.1.3.25), encoded by 525325_._3_._peg_._373.

pyruvate fermentation to opines
- H2O + NAD + beta-Alanopine <=> NADH + Pyruvate + H+ + beta-Alanine in the cytosol. N-(D-1-carboxyethyl)-beta-alanine:NAD+ oxidoreductase (beta-alanine-forming) (EC 1.5.1.26), encoded by 525325_._3_._peg_._1119.

L-proline biosynthesis II (from arginine)
- H2O + 2 H+ + Citrulline <=> CO2 + NH3 + Ornithine in the cytosol. L-Citrulline N5-carbamoyldihydrolase (EC 3.5.1.20), encoded by 525325_._3_._peg_._1057.

Steroid biosynthesis
- S-Adenosyl-L-methionine + Cycloartenol <=> S-Adenosyl-homocysteine + H+ + 24-Methylenecycloartanol in the cytosol. rxn07312 (EC 2.1.1.41), encoded by 525325_._3_._peg_._1120.
- S-Adenosyl-L-methionine + Zymosterol <=> S-Adenosyl-homocysteine + H+ + Fecosterol in the cytosol. S-Adenosyl-L-methionine:zymosterol C-methyltransferase (EC 2.1.1.41), encoded by 525325_._3_._peg_._1120.

fructan biosynthesis
- 2 Sucrose <=> D-Glucose + 1F-beta-D-Fructosylsucrose in the cytosol. sucrose:sucrose 1'-beta-D-fructosyltransferase (EC 2.4.1.99), encoded by 525325_._3_._peg_._1627 or 525325_._3_._peg_._1652.

glycerol degradation I
- Glycerol [cytosol] <=> Glycerol [extracellular]. glycerol transport in/out via diffusion reversible, encoded by 525325_._3_._peg_._192.

citrate lyase activation
- ATP + Dephospho-CoA <=> Adenine + 2'-(5''-triphosphoribosyl)-3'-dephospho-CoA in the cytosol. ATP:3'-dephospho-CoA 5-triphosphoribosyltransferase (EC 2.4.2.52, 2.7.8.25), encoded by 525325_._3_._peg_._878.

Clavulanic acid biosynthesis
- L-Arginine + Glyceraldehyde3-phosphate <=> Phosphate + H+ + L-N2-(2-Carboxyethyl)arginine in the cytosol. rxn03762 (EC 2.5.1.66), encoded by 525325_._3_._peg_._1534 or 525325_._3_._peg_._891.

Aminobenzoate degradation
- H2O + Benzamide => NH3 + Benzoate in the cytosol. Acylamide aminohydrolase (EC 3.5.1.4), encoded by 525325_._3_._peg_._792.

acetyl-CoA fermentation to butanoate II
- NADP + 3-Hydroxybutanoyl-CoA <=> NADPH + 2 H+ + Acetoacetyl-CoA in the cytosol. (S)-3-Hydroxybutanoyl-CoA:NADP+ oxidoreductase (EC 1.1.1.157, 1.1.1.36), encoded by 525325_._3_._peg_._1007.

Synthesis and degradation of ketone bodies
- H2O + Acetyl-CoA + Acetoacetyl-CoA => CoA + H+ + HMG-CoA in the cytosol. acetyl-CoA:acetoacetyl-CoA C-acetyltransferase (thioester-hydrolysing, carboxymethyl-forming) (EC 2.3.3.10, 4.1.3.5), encoded by 525325_._3_._peg_._557.

1,3-propanediol biosynthesis (engineered)
- D-Glucose [extracellular] + H+ [extracellular] <=> D-Glucose [cytosol] + H+ [cytosol]. D-glucose transport in via proton symport, encoded by 525325_._3_._peg_._184.

Ether lipid metabolism
- CMP + 2 H+ + Plasmenylethanolamine <=> CDPethanolamine + 1-Alkenyl-2-acylglycerol in the cytosol. rxn07261 (EC 2.7.8.1), encoded by 525325_._3_._peg_._402.
- CDPethanolamine + 1-Alkyl-2-acylglycerol <=> CMP + 2 H+ + 1-Alkyl-2-acylglycerophosphoethanolamine in the cytosol. CDPethanolamine:1-alkyl-2-acylglycerol ethanolaminephosphotransferase (EC 2.7.8.1), encoded by 525325_._3_._peg_._402.

Lipoic acid metabolism
- ATP + Lipoate <=> PPi + Lipoyl-AMP in the cytosol. ATP:lipoate adenylyltransferase (EC 2.7.7.63), encoded by 525325_._3_._peg_._1213 or 525325_._3_._peg_._208 or 525325_._3_._peg_._434.

succinoglycan biosynthesis
- UDP-galactose + Undecaprenylphosphate <=> UMP + alpha-D-Galactosyl-diphosphoundecaprenol in the cytosol. UDP galactose:undecaprenyl-phosphate galactose phosphotransferase (EC 2.7.8.6), encoded by 525325_._3_._peg_._1598.

Polycyclic aromatic hydrocarbon degradation
- H2O + NAD + 1-Hydroxy-2-naphthaldehyde <=> NADH + 2 H+ + 1-Hydroxy-2-naphthoate in the cytosol. rxn03921 (EC 1.2.1.-), encoded by 525325_._3_._peg_._1147.
- H2O + NAD + o-Formylbenzoic acid <=> NADH + 2 H+ + Phthalate in the cytosol. 2-formylbenzoate:NAD+ oxidoreductase (EC 1.2.1.78), encoded by 525325_._3_._peg_._1147.

Lysine degradation
- 2-Oxo-6-aminocaproate => H2O + H+ + delta1-Piperideine-2-carboxylate in the cytosol. 6-Amino-2-oxohexanoate cyclation, no gene assigned.
- H2O + NADP + Lysopine <=> NADPH + Pyruvate + L-Lysine + H+ in the cytosol. N2-(D-1-carboxylethyl)-L-lysine:NADP+ oxidoreductase (L-lysine-forming) (EC 1.5.1.16), encoded by 525325_._3_._peg_._1624.

Chloroalkane and chloroalkene degradation
- NAD + trans-3-Chloro-2-propene-1-ol <=> NADH + H+ + 3-Chloroallyl aldehyde in the cytosol. trans-3-Chloro-2-propene-1-ol:NAD+ oxidoreductase (EC 1.1.1.1), encoded by 525325_._3_._peg_._1039 or 525325_._3_._peg_._105 or 525325_._3_._peg_._1503 or 525325_._3_._peg_._1686 or 525325_._3_._peg_._441 or 525325_._3_._peg_._55.
- NAD + cis-3-Chloro-2-propene-1-ol <=> NADH + H+ + cis-3-Chloroallyl aldehyde in the cytosol. cis-3-Chloro-2-propene-1-ol:NAD+ oxidoreductase (EC 1.1.1.1), encoded by 525325_._3_._peg_._1039 or 525325_._3_._peg_._105 or 525325_._3_._peg_._1503 or 525325_._3_._peg_._1686 or 525325_._3_._peg_._441 or 525325_._3_._peg_._55.

Flavone and flavonol biosynthesis
- S-Adenosyl-L-methionine + Apigenin <=> S-Adenosyl-homocysteine + H+ + Acacetin in the cytosol. S-Adenosyl-L-methionine:5,7,4'-trihydroxyflavone 4'-O-methyltransferase (EC 2.1.1.75), encoded by 525325_._3_._peg_._604.

rubber biosynthesis
- Isopentenyldiphosphate + Farnesyldiphosphate => PPi + H+ + trans,trans,cis-Geranylgeranyl diphosphate in the cytosol. Farnesyl diphosphate:Isopentenyl diphosphate farnesyl cistransferase (EC 2.5.1.-), encoded by 525325_._3_._peg_._546.

beta-Alanine metabolism
- beta-Alanyl-CoA <=> NH3 + Acrylyl-CoA in the cytosol. beta-alanyl-CoA ammonia-lyase (acryloyl-CoA-forming) (EC 4.3.1.6), encoded by 525325_._3_._peg_._297.

Nitrogen metabolism
- H2O + NADP + Nitrite <=> NADPH + H+ + Nitrate in the cytosol. nitrite:NADP+ oxidoreductase (EC 1.7.1.2, 1.7.1.3), encoded by 525325_._3_._peg_._699.

sophoraflavanone G biosynthesis
- DMAPP + Leachianone G <=> PPi + H+ + Sophoraflavanone G in the cytosol. dimethylallyl-diphosphate:leachianone-G 2''-dimethylallyltransferase (EC 2.5.1.71), encoded by 525325_._3_._peg_._1425.

heterolactic fermentation
- NAD + 6-Phospho-D-gluconate <=> NADH + CO2 + D-Ribulose5-phosphate in the cytosol. rxn11040 (EC 1.1.1.343, 1.1.1.44), encoded by 525325_._3_._peg_._11.

ATP biosynthesis
- ADP [cytosol] + Phosphate [cytosol] + 4 H+ [extracellular] <=> H2O [cytosol] + ATP [cytosol] + 3 H+ [cytosol]. F(1)-ATPase (EC 3.6.3.14, 7.1.2.2), encoded by 525325_._3_._peg_._885 and 525325_._3_._peg_._886 and 525325_._3_._peg_._887 and 525325_._3_._peg_._888 and 525325_._3_._peg_._889.

D-Alanine metabolism
- L-Alanine <=> D-Alanine in the cytosol. alanine racemase (EC 5.1.1.1), encoded by 525325_._3_._peg_._1545 or 525325_._3_._peg_._1650.
- ATP + 2 D-Alanine => ADP + Phosphate + H+ + Ala-Ala in the cytosol. D-AlanineD-Alanine ligase (ADP-forming) (EC 6.3.2.4), no gene assigned.

Lipopolysaccharide biosynthesis
- CTP + KDO => PPi + H+ + CMP-KDO in the cytosol. CTP:3-deoxy-D-manno-octulosonate cytidylyltransferase (EC 2.7.7.38), encoded by 525325_._3_._peg_._545.

superpathway of methylglyoxal degradation
- D-Lactate + Ubiquinone-8 => Pyruvate + Ubiquinol-8 in the cytosol. D-lactate dehydrogenase (EC 1.1.-.-, 1.1.2.4, 1.1.5.-), encoded by 525325_._3_._peg_._1248 or 525325_._3_._peg_._342 or 525325_._3_._peg_._686.

aerobic respiration I (cytochrome c)
- NADH + H+ + Ubiquinone-8 => NAD + Ubiquinol-8 in the cytosol. dihydronicotinamide adenine dinucleotide-coenzyme Q reductase (EC 1.6.5.2, 1.6.5.3, 1.6.5.9), encoded by 525325_._3_._peg_._1264.

dibenzothiophene desulfurization
- H2O + 2'-Hydroxybiphenyl-2-sulfinate <=> Sulfite + 2-Biphenylol in the cytosol. 2'-hydroxybiphenyl-2-sulfinate sulfohydrolase (EC 3.13.1.3), encoded by 525325_._3_._peg_._524.

Toluene degradation
- NAD + (Hydroxymethylphenyl)succinyl-CoA <=> NADH + H+ + Benzoylsuccinyl-CoA in the cytosol. (3S)-3-Hydroxyacyl-CoA:NAD+ oxidoreductase (EC 1.1.1.35), encoded by 525325_._3_._peg_._1007.

Carotenoid biosynthesis
- Violaxanthin <=> Neoxanthin in the cytosol. violaxanthin-neoxanthin isomerase (epoxide-opening) (EC 5.3.99.9), encoded by 525325_._3_._peg_._1659 or 525325_._3_._peg_._496 or 525325_._3_._peg_._625.
- 9'-cis-Neoxanthin <=> 9-cis-Violaxanthin in the cytosol. violaxanthin-neoxanthin isomerase (epoxide-opening) (EC 5.3.99.9), encoded by 525325_._3_._peg_._1659 or 525325_._3_._peg_._496 or 525325_._3_._peg_._625.

Cyanoamino acid metabolism
- (Z)-Phenylacetaldehyde oxime <=> H2O + Benzyl cyanide in the cytosol. (Z)-phenylacetaldehyde-oxime hydro-lyase (EC 4.99.1.7), encoded by 525325_._3_._peg_._1545.

Metabolism of xenobiotics by cytochrome P450
- NADH + H+ + Chloral hydrate <=> H2O + NAD + Trichloroethanol in the cytosol. Trichloroethanol:NAD+ oxidoreductase (EC 1.1.1.1), encoded by 525325_._3_._peg_._1039 or 525325_._3_._peg_._105 or 525325_._3_._peg_._1503 or 525325_._3_._peg_._1686 or 525325_._3_._peg_._441 or 525325_._3_._peg_._55.

Glycosphingolipid biosynthesis - ganglio series
- CMP-N-acetylneuraminate + GM3 <=> CMP + H+ + GD3 in the cytosol. CMP-N-acetylneuraminate:alpha-N-acetylneuraminyl-2,3-beta-D-galactoside alpha-2,8-N-acetylneuraminyltransferase (EC 2.4.99.8), encoded by 525325_._3_._peg_._1440.

L-methionine salvage from L-homocysteine
- Homocysteine + S-Methyl-L-methionine <=> 2 L-Methionine + H+ in the cytosol. S-methylmethionine homocysteine transmethylase (EC 2.1.1.10), encoded by 525325_._3_._peg_._437.

Zeatin biosynthesis
- ATP + DMAPP <=> PPi + H+ + Isopentenyl-ATP in the cytosol. 2-Isopentenyl-diphosphate:ATP delta2-isopentenyltransferase (EC 2.5.1.-, 2.5.1.112), encoded by 525325_._3_._peg_._1360.
- ADP + DMAPP <=> PPi + H+ + Isopentenyl-ADP in the cytosol. 2-Isopentenyl-diphosphate:ADP delta2-isopentenyltransferase (EC 2.5.1.-, 2.5.1.112), encoded by 525325_._3_._peg_._1360.

L-lysine biosynthesis V
- NADPH + H+ + N2-Acetyl-L-aminoadipyl-delta-phosphate => NADP + Phosphate + N2-Acetyl-L-aminoadipate semialdehyde in the cytosol. rxn04658 (EC 1.2.1.-), encoded by 525325_._3_._peg_._1147.

Sesquiterpenoid and triterpenoid biosynthesis
- Farnesyldiphosphate <=> PPi + H+ + alpha-Farnesene in the cytosol. (2E,6E)-farnesyl-diphosphate lyase [(3E,6E)-alpha-farnesene-forming] (EC 4.2.3.46), encoded by 525325_._3_._peg_._1242.

Drug metabolism - other enzymes
- PRPP + 5-FU <=> PPi + 5-Fluorouridine monophosphate in the cytosol. 5-fluorouridine monophosphate:diphosphate phospho-alpha-D-ribosyl-transferase (EC 2.4.2.10), encoded by 525325_._3_._peg_._620.
- H2O + H+ + 5'-Deoxy-5-fluorocytidine <=> NH3 + Doxifluridine in the cytosol. 5'-deoxy-5-fluorocytidine aminohydrolase (EC 3.5.4.5), encoded by 525325_._3_._peg_._1437.

Styrene degradation
- H2O + Acrylamide => NH3 + Acrylate in the cytosol. AMID5 (EC 3.5.1.4), encoded by 525325_._3_._peg_._792.

C5-Branched dibasic acid metabolism
- CO2 + 2-Oxobutyrate <=> H+ + Methyloxaloacetate in the cytosol. methyloxaloacetate carboxy-lyase (2-oxobutanoate-forming) (EC 4.1.1.3), encoded by 525325_._3_._peg_._1161.

Tyrosine metabolism
- NAD + 3,4-Dihydroxyphenylethyleneglycol <=> NADH + H+ + 3,4-Dihydroxymandelaldehyde in the cytosol. 3,4-Dihydroxyphenylethyleneglycol:NAD+ oxidoreductase (EC 1.1.1.1), encoded by 525325_._3_._peg_._1039 or 525325_._3_._peg_._105 or 525325_._3_._peg_._1503 or 525325_._3_._peg_._1686 or 525325_._3_._peg_._441 or 525325_._3_._peg_._55.

sedoheptulose bisphosphate bypass
- ATP + Sedoheptulose7-phosphate <=> ADP + H+ + Sedoheptulose 1,7-bisphosphate in the cytosol. ATP:Sedoheptulose 7-phosphate 1-phosphotransferase (EC 2.7.1.11), encoded by 525325_._3_._peg_._1351 or 525325_._3_._peg_._93.

Polyketide sugar unit biosynthesis
- dTDP-4-amino-4,6-dideoxy-D-glucose <=> NH3 + dTDP-3-oxo-4,6-dideoxy-D-glucose in the cytosol. dTDP-4-amino-4,6-dideoxy-D-glucose ammonia-lyase(dTDP-3-oxo-4,6-dideoxy-D-glucose-forming) (EC 4.3.1.-), encoded by 525325_._3_._peg_._1072.

pentose phosphate pathway (oxidative branch) I
- NADP + D-glucose-6-phosphate <=> NADPH + H+ + 6-phospho-D-glucono-1-5-lactone in the cytosol. D-glucose-6-phosphate:NADP+ 1-oxidoreductase (EC 1.1.1.363, 1.1.1.49), encoded by 525325_._3_._peg_._12.

2'-deoxymugineic acid phytosiderophore biosynthesis
- 3 S-Adenosyl-L-methionine <=> 4 H+ + 3 5-Methylthioadenosine + Nicotianamine in the cytosol. S-adenosyl-L-methionine:S-adenosyl-L-methionine 3-amino-3-carboxypropyltransferase (EC 2.5.1.43), encoded by 525325_._3_._peg_._798.

Sulfur metabolism
- 3 NADPH + 3 H+ + Sulfite => 3 H2O + 3 NADP + H2S in the cytosol. hydrogen-sulfide:NADP+ oxidoreductase (EC 1.8.1.2, 1.8.2.2), no gene assigned.

L-leucine degradation I
- NAD + CoA + 4MOP => NADH + CO2 + Isovaleryl-CoA in the cytosol. 4-methyl-2-oxopentanoate:NAD+ oxidoreductase (CoA-mehtylpropanoylating) (EC 1.2.1.25), no gene assigned.

enterobacterial common antigen biosynthesis
- UDP-N-acetylglucosamine + Undecaprenylphosphate => UMP + Undecaprenyl diphospho N-acetyl-glucosamine in the cytosol. UDP-N-acetyl-D-glucosamine:undecaprenyl-phosphate N-acetyl-D-glucosamine phosphotransferase (EC 2.7.8.33), no gene assigned.

poly(ribitol phosphate) wall teichoic acid biosynthesis I (B. subtilis)
- UDP-N-acetyl-D-mannosamine + Undecaprenyl diphospho N-acetyl-glucosamine => UDP + N-Acetyl-beta-D-mannosaminyl-1,4-N-acetyl-D- glucosaminyldiphosphoundecaprenol in the cytosol. UDP-N-acetyl-D-mannosamine:N-acetyl-beta-D-glucosaminyldiphosphoundecaprenol beta-1,4-N-acetylmannosaminyltransferase (EC 2.4.1.187), no gene assigned.

L-isoleucine degradation I
- NAD + CoA + 3MOP => NADH + CO2 + 2-Methylbutyryl-CoA in the cytosol. (S)-3-methyl-2-oxopentanoate:NAD+ 2-oxidoreductase (CoA-methylbutanoylating) (EC 1.2.1.-, 1.2.1.25), no gene assigned.